One subsystem of filtered-Reactions.tbl (DriesClose/Validation-PaRMMoSaHN), a genome-scale metabolic model of an organism or community that the file does not name: 5 reactions and 3 genes.

- NADP + 5-10-Methylenetetrahydrofolate ⇌ NADPH + 5-10-Methenyltetrahydrofolate in the cytosol. 5,10-methylenetetrahydrofolate:NADP+ oxidoreductase (EC 1.5.1.5), encoded by MAHDIM_05015.
- H2O + 5-10-Methenyltetrahydrofolate ⇌ H+ + 10-Formyltetrahydrofolate in the cytosol. 5,10-Methenyltetrahydrofolate 5-hydrolase(decyclizing) (EC 3.5.4.9), encoded by MAHDIM_05015.
- ATP + Formate + Tetrahydrofolate → Phosphate + ADP + 10-Formyltetrahydrofolate in the cytosol. Formate:tetrahydrofolate ligase (ADP-forming) (EC 6.3.4.3), encoded by MAHDIM_05765.
- H2O + Glycine + 5-10-Methylenetetrahydrofolate ⇌ L-Serine + Tetrahydrofolate in the cytosol. 5,10-Methylenetetrahydrofolate:glycine hydroxymethyltransferase (EC 2.1.2.1), encoded by MAHDIM_03505.
- L-Serine + H4MPT → H2O + Glycine + 5,10-Methylenetetrahydromethanopterin in the cytosol. 5,10-methylenetetrahydromethanopterin:glycine hydroxymethyltransferase (EC 2.1.2.1), encoded by MAHDIM_03505. Closed in the default model.

Subsystem: folate transformations I